One subsystem of Lactobacillus salivarius strain KLW001 (Tjmoutinho/Lactobacillus), a genome-scale metabolic model of Ligilactobacillus salivarius: 39 reactions and 36 genes.
The model file names no subsystems; reactions are grouped by the subsystem or pathway that their identifiers have in BiGG, VMH, KEGG or MetaCyc, so a group may be only a fragment of its pathway.

1. ATP:CMP phosphotransferase, EC 2.7.4.14, 2.7.4.25
   ATP + CMP + H+ <-> ADP + CDP  (cytosol)
   Genes: 1624__SBML_DOTJSBML_DOT__peg_._2322

2. 2'-Deoxycytidine diphosphate:oxidized-thioredoxin 2'-oxidoreductase, EC 1.17.4.1
   CDP + trdrd -> H2O + dCDP + trdox  (cytosol)
   Genes: 1624__SBML_DOTJSBML_DOT__peg_._74 and 1624__SBML_DOTJSBML_DOT__peg_._75 and 1624__SBML_DOTJSBML_DOT__peg_._76

3. ATP:dCDP phosphotransferase, EC 2.7.4.6
   ATP + dCDP <-> ADP + dCTP  (cytosol)
   Genes: 1624__SBML_DOTJSBML_DOT__peg_._536

4. ATP:dCMP phosphotransferase, EC 2.7.4.14, 2.7.4.25
   ATP + H+ + dCMP <-> ADP + dCDP  (cytosol)
   Genes: 1624__SBML_DOTJSBML_DOT__peg_._2322

5. NADPH:oxidized-thioredoxin oxidoreductase, EC 1.6.4.5, 1.8.1.9
   NADPH + H+ + trdox <-> NADP + trdrd  (cytosol)
   Genes: 1624__SBML_DOTJSBML_DOT__peg_._1009 or 1624__SBML_DOTJSBML_DOT__peg_._1786

6. 2'-Deoxyuridine 5'-triphosphate:oxydized-thioredoxin 2'-oxidoreductase, EC 1.17.4.2
   CTP + trdrd -> H2O + dCTP + trdox  (cytosol)
   Genes: 1624__SBML_DOTJSBML_DOT__peg_._840

7. 2'-Deoxyuridine 5'-triphosphate:oxydized-thioredoxin 2'-oxidoreductase, EC 1.17.4.2
   UTP + trdrd -> H2O + dUTP + trdox  (cytosol)
   Genes: 1624__SBML_DOTJSBML_DOT__peg_._840

8. ATP:dUDP phosphotransferase, EC 2.7.4.6
   ATP + dUDP <-> ADP + dUTP  (cytosol)
   Genes: 1624__SBML_DOTJSBML_DOT__peg_._536

9. dUTP nucleotidohydrolase, EC 3.6.1.19, 3.6.1.23
   H2O + dUTP -> PPi + 2 H+ + dUMP  (cytosol)
   Genes: 1624__SBML_DOTJSBML_DOT__peg_._1120

10. ATP:deoxyuridine 5'-phosphotransferase, EC 2.7.1.21
   ATP + Deoxyuridine <-> ADP + H+ + dUMP  (cytosol)
   Genes: 1624__SBML_DOTJSBML_DOT__peg_._1256 or 1624__SBML_DOTJSBML_DOT__peg_._717

11. ATP:dUMP phosphotransferase, EC 2.7.4.4, 2.7.4.9
   ATP + H+ + dUMP <-> ADP + dUDP  (cytosol)
   Genes: 1624__SBML_DOTJSBML_DOT__peg_._1235

12. 5,10-Methylenetetrahydrofolate:dUMP C-methyltransferase, EC 2.1.1.45
   5-10-Methylenetetrahydrofolate + dUMP -> dTMP + Dihydrofolate  (cytosol)
   Genes: 1624__SBML_DOTJSBML_DOT__peg_._1867

13. ATP:thymidine 5'-phosphotransferase, EC 2.7.1.21
   ATP + Thymidine <-> ADP + H+ + dTMP  (cytosol)
   Genes: 1624__SBML_DOTJSBML_DOT__peg_._1256 or 1624__SBML_DOTJSBML_DOT__peg_._717

14. ATP:dTMP phosphotransferase, EC 2.7.4.12, 2.7.4.13, 2.7.4.9
   ATP + H+ + dTMP <-> ADP + dTDP  (cytosol)
   Genes: 1624__SBML_DOTJSBML_DOT__peg_._66

15. ATP:dTDP phosphotransferase, EC 2.7.4.6
   ATP + dTDP <-> ADP + TTP  (cytosol)
   Genes: 1624__SBML_DOTJSBML_DOT__peg_._536

16. 2'-Deoxyuridine 5'-diphosphate:oxidized-thioredoxin 2'-oxidoreductase, EC 1.17.4.1
   UDP + trdrd -> H2O + dUDP + trdox  (cytosol)
   Genes: 1624__SBML_DOTJSBML_DOT__peg_._74 and 1624__SBML_DOTJSBML_DOT__peg_._75 and 1624__SBML_DOTJSBML_DOT__peg_._76

17. ATP:CDP phosphotransferase, EC 2.7.4.6
   ATP + CDP <-> ADP + CTP  (cytosol)
   Genes: 1624__SBML_DOTJSBML_DOT__peg_._536

18. UTP:ammonia ligase(ADP-forming), EC 6.3.4.2
   ATP + NH3 + UTP <-> ADP + Phosphate + CTP + 2 H+  (cytosol)
   Genes: 1624__SBML_DOTJSBML_DOT__peg_._2084 or (1624__SBML_DOTJSBML_DOT__peg_._1962 or 1624__SBML_DOTJSBML_DOT__peg_._2044)

19. dCMP aminohydrolase, EC 3.5.4.12
   H2O + H+ + dCMP -> NH3 + dUMP  (cytosol)
   Genes: 1624__SBML_DOTJSBML_DOT__peg_._1531

20. Orotidine-5'-phosphate:diphosphate phospho-alpha-D-ribosyl-transferase, EC 2.4.2.10
   PRPP + Orotate -> PPi + H+ + Orotidylic acid  (cytosol)
   Genes: 1624__SBML_DOTJSBML_DOT__peg_._1722 or 1624__SBML_DOTJSBML_DOT__peg_._1519

21. orotidine-5'-phosphate carboxy-lyase (UMP-forming), EC 4.1.1.23
   H+ + Orotidylic acid -> CO2 + UMP  (cytosol)
   Genes: 1624__SBML_DOTJSBML_DOT__peg_._1721

22. GTP:uridine 5'-phosphotransferase, EC 2.7.1.48
   GTP + Uridine <-> GDP + H+ + UMP  (cytosol)
   Genes: 1624__SBML_DOTJSBML_DOT__peg_._1705

23. ATP:UMP phosphotransferase, EC 2.7.4.14, 2.7.4.22, 2.7.4.4
   ATP + H+ + UMP <-> ADP + UDP  (cytosol)
   Genes: 1624__SBML_DOTJSBML_DOT__peg_._494 or 1624__SBML_DOTJSBML_DOT__peg_._1235

24. ATP:uridine 5'-phosphotransferase, EC 2.7.1.48
   ATP + Uridine <-> ADP + H+ + UMP  (cytosol)
   Genes: 1624__SBML_DOTJSBML_DOT__peg_._1705

25. ITP:uridine 5'-phosphotransferase, EC 2.7.1.48
   ITP + Uridine <-> H+ + IDP + UMP  (cytosol)
   Genes: 1624__SBML_DOTJSBML_DOT__peg_._1705

26. ITP:cytidine 5'-phosphotransferase, EC 2.7.1.48
   ITP + Cytidine <-> CMP + H+ + IDP  (cytosol)
   Genes: 1624__SBML_DOTJSBML_DOT__peg_._2322

27. (S)-Dihydroorotate amidohydrolase, EC 3.5.2.3
   H2O + S-Dihydroorotate <-> H+ + N-Carbamoyl-L-aspartate  (cytosol)
   Genes: 1624__SBML_DOTJSBML_DOT__peg_._1355

28. GTP:cytidine 5'-phosphotransferase, EC 2.7.1.-, 2.7.1.48
   GTP + Cytidine <-> GDP + CMP + H+  (cytosol)
   Genes: 1624__SBML_DOTJSBML_DOT__peg_._1705

29. hydrogen-carbonate:L-glutamine amido-ligase (ADP-forming, carbamate-phosphorylating), EC 6.3.5.5
   H2O + 2 ATP + L-Glutamine + H2CO3 -> 2 ADP + Phosphate + L-Glutamate + 2 H+ + Carbamoylphosphate  (cytosol)
   Genes: (1624__SBML_DOTJSBML_DOT__peg_._1356 or 1624__SBML_DOTJSBML_DOT__peg_._1719) and (1624__SBML_DOTJSBML_DOT__peg_._1357 or 1624__SBML_DOTJSBML_DOT__peg_._1720)

30. Carbamoyl-phosphate:L-aspartate carbamoyltransferase, EC 2.1.3.2
   L-Aspartate + Carbamoylphosphate -> Phosphate + H+ + N-Carbamoyl-L-aspartate  (cytosol)
   Genes: 1624__SBML_DOTJSBML_DOT__peg_._1354

31. ATP:cytidine 5'-phosphotransferase, EC 2.7.1.-, 2.7.1.213, 2.7.1.48
   ATP + Cytidine <-> ADP + CMP + H+  (cytosol)
   Genes: 1624__SBML_DOTJSBML_DOT__peg_._1705

32. Deoxycytidine aminohydrolase, EC 3.5.4.14, 3.5.4.5
   H2O + H+ + Deoxycytidine -> NH3 + Deoxyuridine  (cytosol)
   Genes: 1624__SBML_DOTJSBML_DOT__peg_._1096

33. Cytidine aminohydrolase, EC 3.5.4.5
   H2O + H+ + Cytidine -> NH3 + Uridine  (cytosol)
   Genes: 1624__SBML_DOTJSBML_DOT__peg_._1096

34. Uridine:phosphate alpha-D-ribosyltransferase, EC 2.4.2.2, 2.4.2.3
   Phosphate + Uridine <-> Uracil + Ribose 1-phosphate  (cytosol)
   Genes: 1624__SBML_DOTJSBML_DOT__peg_._2058

35. uracil hydro-lyase (adding D-ribose 5-phosphate;pseudouridine-5'-phosphate-forming), EC 3.2.-.-, 4.2.1.70
   Uracil + ribose-5-phosphate -> H2O + Pseudouridine 5'-phosphate  (cytosol)
   Genes: 1624__SBML_DOTJSBML_DOT__peg_._1716 and 1624__SBML_DOTJSBML_DOT__peg_._2275 and 1624__SBML_DOTJSBML_DOT__peg_._914

36. UMP:diphosphate phospho-alpha-D-ribosyltransferase, EC 2.4.2.9
   Uracil + PRPP -> PPi + H+ + UMP  (cytosol)
   Genes: 1624__SBML_DOTJSBML_DOT__peg_._1252 and 1624__SBML_DOTJSBML_DOT__peg_._1717

37. ATP:UDP phosphotransferase, EC 2.7.4.6
   ATP + UDP <-> ADP + UTP  (cytosol)
   Genes: 1624__SBML_DOTJSBML_DOT__peg_._536

38. UTP:L-glutamine amido-ligase (ADP-forming), EC 6.3.4.2
   H2O + ATP + L-Glutamine + UTP -> ADP + Phosphate + L-Glutamate + CTP + 2 H+  (cytosol)
   Genes: 1624__SBML_DOTJSBML_DOT__peg_._2084 or (1624__SBML_DOTJSBML_DOT__peg_._1962 or 1624__SBML_DOTJSBML_DOT__peg_._2044)

39. UTP:cytidine 5'-phosphotransferase, EC 2.7.1.48
   UTP + Cytidine <-> UDP + CMP + H+  (cytosol)
   Genes: 1624__SBML_DOTJSBML_DOT__peg_._1705

Subsystem: Pyrimidine metabolism